AGORA2 Streptococcus mitis SK579: Lysine metabolism
Organism: Streptococcus mitis SK579
6 reactions and 8 genes.

1. Lysine biosynthesis AAA pathway 2/AcetylCoA to Lysine (ACCOALYS2)
   N2-Acetyl-L-aminoadipyl-delta-phosphate + NADPH → N2-Acetyl-L-aminoadipate semialdehyde + NADP+ + phosphate  (cytosol)
   Genes: HMPREF1110_RS06730 or WP_000542462.1

2. Acetyl-L,L-diaminopimelate aminotransferase (ACEDIPIT), EC 2.6.1.-
   2-Oxoglutarate + N6-Acetyl-LL-2,6-diaminoheptanedioate ⇌ N Acetyl L 2 amino 6 oxopimelate + L-glutamate  (cytosol)
   Genes: HMPREF1110_RS09505

3. N2-(D-1-carboxylethyl)-L-lysine:NADP+ oxidoreductase (L-lysine-forming) (CELYSOR)
   H2O + Lysopine + NADP+ ⇌ H+ + L-lysine + NADPH + Pyruvate  (cytosol)
   Genes: HMPREF1110_RS10480 or WP_000689683.1

4. N-acetyl-L,L-diaminopimelate deacetylase irreversible (DAPDAi)
   H2O + N6-Acetyl-LL-2,6-diaminoheptanedioate → LL-2,6-Diaminoheptanedioate + Acetate  (cytosol)
   Genes: HMPREF1110_RS05970

5. diaminopimelate decarboxylase (DAPDC), EC 4.1.1.20
   meso-2,6-Diaminoheptanedioate + H+ → CO2 + L-lysine  (cytosol)
   Genes: WP_000856531.1 or HMPREF1110_RS08280

6. L-2-Amino-6-oxopimelate conversion to 2,3,4,5-Tetrahydrodipicolinate (spontaneous) (L2A6ODs)
   L-2-Amino-6-oxopimelate → H2O + H+ + 2,3,4,5-Tetrahydrodipicolinate  (cytosol)

Genes: HMPREF1110_RS06730, WP_000542462.1, HMPREF1110_RS09505, HMPREF1110_RS10480, WP_000689683.1, HMPREF1110_RS05970, WP_000856531.1, HMPREF1110_RS08280